Cardiolipin Biosynthesis CL(18:2(9Z,12Z)/22:5(7Z,10Z,13Z,16Z,19Z)/16:1(9Z)/16:0) (SMP0296788)

Organism: Mus musculus
Category: Metabolite Pathway / Metabolic

Reactions among these elements
1. Dihydroxyacetone phosphate + NADH => Glycerol 3-phosphate + NAD; enzyme: Glycerol-3-phosphate dehydrogenase [NAD(+)], cytoplasmic (Gpd1)
2. Linoleoyl-CoA + Glycerol 3-phosphate => Coenzyme A + LysoPA(18:2(9Z,12Z)/0:0); enzyme: Glycerol-3-phosphate acyltransferase (Gpam), glycerol-3-phosphate acyltransferase
3. LysoPA(18:2(9Z,12Z)/0:0) + Clupanodonoyl-CoA => PA(18:2(9Z,12Z)/22:5(7Z,10Z,13Z,16Z,19Z)) + Coenzyme A; enzyme: 1-Acyl-sn-glycerol-3-phosphate acyltransferase epsilon (Agpat5)
4. Cytidine triphosphate + PA(18:2(9Z,12Z)/22:5(7Z,10Z,13Z,16Z,19Z)) => Pyrophosphate + CDP-DG(18:2(9Z,12Z)/22:5(7Z,10Z,13Z,16Z,19Z)); enzyme: Phosphatidate cytidylyltransferase 2 (Cds2)
5. CDP-DG(18:2(9Z,12Z)/22:5(7Z,10Z,13Z,16Z,19Z)) + Glycerol 3-phosphate => PGP(18:2(9Z,12Z)/22:5(7Z,10Z,13Z,16Z,19Z)) + Cytidine monophosphate; enzyme: CDP-diacylglycerol--glycerol-3-phosphate 3-phosphatidyltransferase, mitochondrial (Pgs1)

Proteins
Glycerol-3-phosphate dehydrogenase [NAD(+)], cytoplasmic (Gpd1, P13707); Glycerol-3-phosphate dehydrogenase [NAD(+)], cytoplasmic (Gpd1, Q5DTS5); 1-Acyl-sn-glycerol-3-phosphate acyltransferase epsilon (Agpat5, Q9D1E8); 1-acyl-sn-glycerol-3-phosphate acyltransferase epsilon (Agpat5, Q8CGN6); Phosphatidate cytidylyltransferase 2 (Cds2, Q99L43); Phosphatidate cytidylyltransferase 2 (Cds2, Q6NSU1); CDP-diacylglycerol--glycerol-3-phosphate 3-phosphatidyltransferase, mitochondrial (Pgs1, Q8BHF7); CDP-diacylglycerol--glycerol-3-phosphate 3-phosphatidyltransferase, mitochondrial (Pgs1, Q8R4R7); Phosphatidylglycerophosphatase and protein-tyrosine phosphatase 1 (Ptpmt1, Q66GT5); Phosphatidylglycerophosphatase and protein-tyrosine phosphatase 1 (Ptpmt1, Q9D622); Glycerol-3-phosphate acyltransferase; Cardiolipin synthase

Genes in the diagram
Gpam, Crls1

Metabolites
CDP-DG(16:1(9Z)/16:0); CDP-DG(18:2(9Z,12Z)/22:5(7Z,10Z,13Z,16Z,19Z)); Clupanodonoyl-CoA; Coenzyme A; Cytidine monophosphate; Cytidine triphosphate; Dihydroxyacetone phosphate; Glycerol 3-phosphate; Hydrogen Ion; Linoleoyl-CoA; LysoPA(18:2(9Z,12Z)/0:0); NAD; NADH; PA(18:2(9Z,12Z)/22:5(7Z,10Z,13Z,16Z,19Z)); PG(16:0/16:0); PGP(18:2(9Z,12Z)/22:5(7Z,10Z,13Z,16Z,19Z)); Phosphate; Pyrophosphate; Water

Description
Cardiolipin (CL) is an important component of the inner mitochondrial membrane where it constitutes about 20% of the total lipid composition. It is essential for the optimal function of numerous enzymes that are involved in mitochondrial energy metabolism (Wikipedia). Cardiolipin biosynthesis occurs mainly in the mitochondria, but there also exists an alternative synthesis route for CDP-diacylglycerol that takes place in the endoplasmic reticulum. This second route may supplement this pathway. All membrane-localized enzymes are coloured dark green in the image. First, dihydroxyacetone phosphate (or glycerone phosphate) from glycolysis is used by the cytosolic enzyme glycerol-3-phosphate dehydrogenase [NAD(+)] to synthesize sn-glycerol 3-phosphate. Second, the mitochondrial outer membrane enzyme glycerol-3-phosphate acyltransferase esterifies an acyl-group to the sn-1 position of sn-glycerol 3-phosphate to form 1-acyl-sn-glycerol 3-phosphate (lysophosphatidic acid or LPA). Third, the enzyme 1-acyl-sn-glycerol-3-phosphate acyltransferase converts LPA into phosphatidic acid (PA or 1,2-diacyl-sn-glycerol 3-phosphate) by esterifying an acyl-group to the sn-2 position of the glycerol backbone. PA is then transferred to the inner mitochondrial membrane to continue cardiolipin synthesis. Fourth, magnesium-dependent phosphatidate cytidylyltransferase catalyzes the conversion of PA into CDP-diacylglycerol. Fifth, CDP-diacylglycerol--glycerol-3-phosphate 3-phosphatidyltransferase synthesizes phosphatidylglycerophosphate (PGP). Sixth, phosphatidylglycerophosphatase and protein-tyrosine phosphatase dephosphorylates PGP to form phosphatidylglycerol (PG). Last, cardiolipin synthase catalyzes the synthesis of cardiolipin by transferring a phosphatidyl group from a second CDP-diacylglycerol to PG. It requires a divalent metal cation cofactor.

References
PMID 3027100, PMID 3755721, PMID 3015943, PMID 1721057, PMID 16682971, PMID 16141072